Reactions with no subsystem in an organism or community that the file does not name (part 6 of 10)
Subsystem of Model Exported from COBRA Toolbox (pwendering/COMMIT), a genome-scale metabolic model of an organism or community that the file does not name. It holds 2029 reactions and 1324 genes.

983. MNXR101661_c
   Succinyl-CoA => (R)-Methylmalonyl-CoA  (cytosol)
   Genes: Soil531|Soil531.peg.1563

984. MNXR104542_c
   H+ + NADPH + Succinyl-CoA <=> CoA + Succinic semialdehyde + NADP+  (cytosol)
   Genes: none (spontaneous)

985. MNXR123108_c
   a [2-oxoglutarate dehydrogenase E2 protein] N6-dihydrolipoyl-L-lysine + Succinyl-CoA <=> CoA + a [2-oxoglutarate dehydrogenase E2 protein] N6-S-succinyldihydrolipoyl-L-lysine  (cytosol)
   Genes: Soil531|Soil531.peg.4473

986. MNXR107488_c
   itaconate + Succinyl-CoA => itaconyl-CoA + Succinate  (cytosol)
   Genes: Soil531|Soil531.peg.3476 or Soil531|Soil531.peg.4712 or Soil531|Soil531.peg.2659 or Soil531|Soil531.peg.4713 or Soil531|Soil531.peg.4824 or Soil531|Soil531.peg.5262

987. MNXR100884_c
   CoA + itaconate + ATP <=> itaconyl-CoA + ADP + Phosphate  (cytosol)
   Genes: Soil531|Soil531.peg.2104

988. MNXR106516_c
   Succinate + NAD+ <=> H+ + NADH + Fumarate  (cytosol)
   Genes: Soil531|Soil531.peg.5875 or Soil531|Soil531.peg.2132

989. MNXR140008_c
   Adenylosuccinate <=> AMP + Fumarate  (cytosol)
   Genes: Soil531|Soil531.peg.2668

990. MNXR99636_c
   FADH2 + Fumarate => H+ + Succinate + FAD  (cytosol)
   Genes: (Soil531|Soil531.peg.2763 and Soil531|Soil531.peg.2764) or Soil531|Soil531.peg.4099

991. MNXR123892_c
   Ubiquinone + Succinate => Ubiquinol + Fumarate  (cytosol)
   Genes: Soil531|Soil531.peg.5686 or Soil531|Soil531.peg.2798 or Soil531|Soil531.peg.432

992. MNXR99705_c
   H2O + Fumarate <=> L-Malate  (cytosol)
   Genes: Soil531|Soil531.peg.1516

993. MNXR101441_c
   Menaquinone 8 + L-Malate => Menaquinol 8 + Oxaloacetate  (cytosol)
   Genes: Soil531|Soil531.peg.4548

994. MNXR101446_c
   NAD+ + L-Malate => NADH + CO2 + Pyruvate  (cytosol)
   Genes: Soil531|Soil531.peg.146 or Soil531|Soil531.peg.2842

995. MNXR113514_c
   Pyruvate + L-Aspartate 4-semialdehyde => H+ + H2O + (2S,4S)-4-hydroxy-2,3,4,5-tetrahydrodipicolinate  (cytosol)
   Genes: Soil531|Soil531.peg.5241

996. MNXR139622_c
   2-Dehydro-3-deoxy-D-gluconate <=> Pyruvate + D-Glyceraldehyde  (cytosol)
   Genes: Soil531|Soil531.peg.4974

997. MNXR116976_c
   Ubiquinone + H2O + Pyruvate => CO2 + Ubiquinol + Acetate  (cytosol)
   Genes: Soil531|Soil531.peg.5229

998. MNXR101037_c
   H+ + NADH + Pyruvate => D-Lactate + NAD+  (cytosol)
   Genes: Soil531|Soil531.peg.1563 or Soil531|Soil531.peg.3029 or Soil531|Soil531.peg.2486

999. MNXR140040_c
   D-Lactate + 2 Cytochromes-C-Oxidized => 2 H+ + Pyruvate + 4 Cytochrome c2 plus  (cytosol)
   Genes: Soil531|Soil531.peg.3089

1000. MNXR111048_c
   H2O + Acetyl-CoA + Pyruvate => H+ + CoA + (R)-citramalate  (cytosol)
   Genes: Soil531|Soil531.peg.5783

1001. MNXR108509_c
   (R)-citramalate <=> H2O + citraconate  (cytosol)
   Genes: Soil531|Soil531.peg.4808

1002. MNXR96730_c
   H2O + citraconate => (2R,3S)-3-methylmalate  (cytosol)
   Genes: Soil531|Soil531.peg.5239

1003. MNXR106779_c
   (2R,3S)-3-methylmalate + NAD+ => NADH + CO2 + 2-Oxobutanoate  (cytosol)
   Genes: Soil531|Soil531.peg.1985

1004. MNXR113964_c
   (R)-citramalate + Succinyl-CoA <=> (3R)-Citramalyl-CoA + Succinate  (cytosol)
   Genes: Soil531|Soil531.peg.4284

1005. MNXR113995_c
   (3R)-Citramalyl-CoA <=> Acetyl-CoA + Pyruvate  (cytosol)
   Genes: Soil531|Soil531.peg.2951 or Soil531|Soil531.peg.435 or Soil531|Soil531.peg.2796 or Soil531|Soil531.peg.5685 or Soil531|Soil531.peg.441

1006. MNXR106650_c
   CoA + Malonate semialdehyde + NADP+ <=> CO2 + Acetyl-CoA + NADPH  (cytosol)
   Genes: Soil531|Soil531.peg.100 or Soil531|Soil531.peg.4176 or Soil531|Soil531.peg.3315 or Soil531|Soil531.peg.1675 or Soil531|Soil531.peg.317 or Soil531|Soil531.peg.207 or Soil531|Soil531.peg.1457

1007. MNXR95864_c
   H2O + Acetyl-CoA + tetrahydrodipicolinate => CoA + N Acetyl L 2 amino 6 oxopimelate  (cytosol)
   Genes: Soil531|Soil531.peg.2759

1008. MNXR111771_c
   3-phosphonopyruvate + H2O <=> H+ + Pyruvate + Phosphate  (cytosol)
   Genes: Soil531|Soil531.peg.2761

1009. MNXR106335_c
   CO2 + ALCTT <=> 2 Pyruvate  (cytosol)
   Genes: Soil531|Soil531.peg.5259 or Soil531|Soil531.peg.3692 or Soil531|Soil531.peg.2509 or Soil531|Soil531.peg.4643

1010. MNXR106545_c
   (4R)-4-hydroxy-2-oxoglutarate <=> Pyruvate + Glyoxylate  (cytosol)
   Genes: Soil531|Soil531.peg.1895 or Soil531|Soil531.peg.3954 or Soil531|Soil531.peg.3338

1011. MNXR95844_c
   2 Ammonium + Chorismate <=> H2O + Pyruvate + 2 3 Hydroxyanthranilate  (cytosol)
   Genes: Soil531|Soil531.peg.1669

1012. MNXR107441_c
   Pyruvate + 2 a nucleoside triphosphate <=> Phosphoenolpyruvate + 2 a nucleoside diphosphate  (cytosol)
   Genes: Soil531|Soil531.peg.5155 or Soil531|Soil531.peg.5157 or Soil531|Soil531.peg.3405 or Soil531|Soil531.peg.3931 or Soil531|Soil531.peg.5156 or Soil531|Soil531.peg.440

1013. MNXR103371_c
   H+ + ADP + Phosphoenolpyruvate => Pyruvate + ATP  (cytosol)
   Genes: Soil531|Soil531.peg.861

1014. R11591_c
   D-Lactate + 2 a quinone <=> Pyruvate + Hydroquinone (C15603)  (cytosol)
   Genes: Soil531|Soil531.peg.5922

1015. MNXR100460_c
   H+ + GDP + Phosphoenolpyruvate => Pyruvate + GTP  (cytosol)
   Genes: Soil531|Soil531.peg.1013 or Soil531|Soil531.peg.2605

1016. MNXR97145_c
   H+ + DADP + Phosphoenolpyruvate => Pyruvate + DATP  (cytosol)
   Genes: Soil531|Soil531.peg.2838

1017. MNXR101884_c
   DATP + NAD+ => H+ + DADP + NADP+  (cytosol)
   Genes: Soil531|Soil531.peg.4024

1018. MNXR123415_c
   H2O + DADP + an oxidized NrdH glutaredoxin-like protein <=> ADP + a reduced NrdH glutaredoxin-like protein  (cytosol)
   Genes: Soil531|Soil531.peg.2947 or Soil531|Soil531.peg.2948

1019. MNXR123400_c
   UDP + a reduced NrdH glutaredoxin-like protein => H2O + DUDP + an oxidized NrdH glutaredoxin-like protein  (cytosol)
   Genes: Soil531|Soil531.peg.572 or Soil531|Soil531.peg.432 or Soil531|Soil531.peg.2798 or Soil531|Soil531.peg.532

1020. MNXR123416_c
   H2O + DGDP + an oxidized NrdH glutaredoxin-like protein <=> GDP + a reduced NrdH glutaredoxin-like protein  (cytosol)
   Genes: Soil531|Soil531.peg.2601

1021. MNXR97173_c
   H2O + DATP => H+ + Diphosphate + DAMP  (cytosol)
   Genes: Soil531|Soil531.peg.5588

1022. MNXR102036_c
   H2O + DAMP => Deoxyadenosine + Phosphate  (cytosol)
   Genes: Soil531|Soil531.peg.789

1023. MNXR97079_c
   ATP + Deoxyadenosine => H+ + DAMP + ADP  (cytosol)
   Genes: Soil531|Soil531.peg.1655

1024. MNXR96117_c
   ATP + DAMP => DADP + ADP  (cytosol)
   Genes: Soil531|Soil531.peg.5455

1025. MNXR103344_c
   Deoxyadenosine + Phosphate => Adenine + 2-deoxy-α-D-ribose 1-phosphate  (cytosol)
   Genes: Soil531|Soil531.peg.2092 or Soil531|Soil531.peg.2463

1026. MNXR95482_c
   Adenine + 5-Phospho-alpha-D-ribose 1-diphosphate => Diphosphate + AMP  (cytosol)
   Genes: Soil531|Soil531.peg.3499 or Soil531|Soil531.peg.4420

1027. MNXR103348_c
   Phosphate + Deoxyinosine <=> Hypoxanthine + 2-deoxy-α-D-ribose 1-phosphate  (cytosol)
   Genes: Soil531|Soil531.peg.2139

1028. MNXR100752_c
   Hypoxanthine + 5-Phospho-alpha-D-ribose 1-diphosphate => Diphosphate + IMP  (cytosol)

1029. MNXR140004_c
   IMP + L-Aspartate + GTP => 2 H+ + GDP + Phosphate + Adenylosuccinate  (cytosol)
   Genes: Soil531|Soil531.peg.152 or Soil531|Soil531.peg.4666

1030. MNXR100830_c
   IMP + H2O + NAD+ <=> H+ + NADH + XMP  (cytosol)
   Genes: Soil531|Soil531.peg.4161

1031. MNXR102029_c
   H2O + XMP => Xanthosine + Phosphate  (cytosol)
   Genes: Soil531|Soil531.peg.3178

1032. MNXR103349_c
   Xanthosine + Phosphate => Xanthine + Alpha-D-Ribose 1-phosphate  (cytosol)
   Genes: Soil531|Soil531.peg.1238 or Soil531|Soil531.peg.789

1033. MNXR103115_c
   Alpha-D-Ribose 1-phosphate <=> Alpha-D-Ribose 5-phosphate  (cytosol)
   Genes: Soil531|Soil531.peg.2464

1034. MNXR103215_c
   Alpha-D-Ribose 5-phosphate + ATP <=> H+ + AMP + 5-Phospho-alpha-D-ribose 1-diphosphate  (cytosol)

1035. MNXR96132_c
   ATP + 5-Phospho-alpha-D-ribose 1-diphosphate => Diphosphate + 1-(5-Phosphoribosyl)-ATP  (cytosol)
   Genes: Soil531|Soil531.peg.1893 or Soil531|Soil531.peg.5123 or Soil531|Soil531.peg.5902

1036. MNXR103155_c
   1-(5-Phosphoribosyl)-ATP + H2O => H+ + Diphosphate + 1-(5-Phosphoribosyl)-AMP  (cytosol)

1037. MNXR103154_c
   1-(5-Phosphoribosyl)-AMP + H2O => 1-(5-Phosphoribosyl)-5-[(5-phosphoribosylamino)methylideneamino]imidazole-4-carboxamide  (cytosol)
   Genes: Soil531|Soil531.peg.4808

1038. MNXR103169_c
   1-(5-Phosphoribosyl)-5-[(5-phosphoribosylamino)methylideneamino]imidazole-4-carboxamide => 5-[(5-phospho-1-deoxyribulos-1-ylamino)methylideneamino]-1-(5-phosphoribosyl)imidazole-4-carboxamide  (cytosol)
   Genes: Soil531|Soil531.peg.4808

1039. MNXR100811_c
   5-[(5-phospho-1-deoxyribulos-1-ylamino)methylideneamino]-1-(5-phosphoribosyl)imidazole-4-carboxamide + L-Glutamine => 2 H+ + D-erythro-1-(Imidazol-4-yl)glycerol 3-phosphate + 5-Amino-1-(5-Phospho-D-ribosyl)imidazole-4-carboxamide + L-Glutamate  (cytosol)
   Genes: Soil531|Soil531.peg.2390

1040. MNXR100813_c
   D-erythro-1-(Imidazol-4-yl)glycerol 3-phosphate => 3-(Imidazol-4-yl)-2-oxopropyl phosphate + H2O  (cytosol)
   Genes: Soil531|Soil531.peg.3296

1041. MNXR140043_c
   ATP + 7,8-dihydropteroate + L-Glutamate => H+ + 7,8-Dihydrofolate + ADP + Phosphate  (cytosol)
   Genes: Soil531|Soil531.peg.2323

1042. MNXR97400_c
   7,8-Dihydrofolate + NADP+ <=> H+ + NADPH + Folate  (cytosol)
   Genes: Soil531|Soil531.peg.4712 or Soil531|Soil531.peg.5262

1043. MNXR139011_c
   5,6,7,8-Tetrahydrofolate + 2 NAD+ <=> 2 H+ + 2 NADH + Folate  (cytosol)
   Genes: Soil531|Soil531.peg.2127

1044. MNXR139013_c
   2 NADP+ + 5,6,7,8-Tetrahydrofolate <=> 2 H+ + 2 NADPH + Folate  (cytosol)
   Genes: Soil531|Soil531.peg.2741

1045. MNXR97399_c
   7,8-Dihydrofolate + NAD+ <=> H+ + NADH + Folate  (cytosol)
   Genes: Soil531|Soil531.peg.3599 or Soil531|Soil531.peg.5448 or Soil531|Soil531.peg.1200 or Soil531|Soil531.peg.3629

1046. MNXR139012_c
   H+ + 7,8-Dihydrofolate + NADPH => NADP+ + Tetrahydrofolate  (cytosol)
   Genes: Soil531|Soil531.peg.2741

1047. MNXR142211_c
   S Aminomethyldihydrolipoylprotein CH6NS2X + Tetrahydrofolate => Ammonium + 5 10 Methylenetetrahydrofolate + Dihydrolipolprotein H2S2X  (cytosol)
   Genes: Soil531|Soil531.peg.5916

1048. MNXR100069_c
   NAD+ + Dihydrolipolprotein H2S2X => H+ + NADH + Lipoylprotein S2X  (cytosol)
   Genes: Soil531|Soil531.peg.317

1049. MNXR100067_c
   H+ + Glycine + Lipoylprotein S2X => CO2 + S Aminomethyldihydrolipoylprotein CH6NS2X  (cytosol)
   Genes: Soil531|Soil531.peg.2554 or (Soil531|Soil531.peg.2554 and Soil531|Soil531.peg.3423)

1050. MNXR100068_c
   5,6,7,8-Tetrahydrofolate + S Aminomethyldihydrolipoylprotein CH6NS2X => Ammonium + 5,10-Methylenetetrahydrofolate + Dihydrolipolprotein H2S2X  (cytosol)
   Genes: Soil531|Soil531.peg.2908 or Soil531|Soil531.peg.4643 or (Soil531|Soil531.peg.2552 and Soil531|Soil531.peg.2553)

1051. MNXR101749_c
   5,10-Methylenetetrahydrofolate + NADP+ <=> 5,10-Methenyltetrahydrofolate + NADPH  (cytosol)
   Genes: Soil531|Soil531.peg.4589

1052. MNXR101748_c
   H2O + 5,10-Methenyltetrahydrofolate <=> H+ + 10-Formyltetrahydrofolate  (cytosol)
   Genes: Soil531|Soil531.peg.169

1053. MNXR139017_c
   H2O + 10-Formyltetrahydrofolate => H+ + Formate + Tetrahydrofolate  (cytosol)
   Genes: Soil531|Soil531.peg.4901 or Soil531|Soil531.peg.2920 or Soil531|Soil531.peg.5479 or Soil531|Soil531.peg.588

1054. MNXR139268_c
   10-Formyltetrahydrofolate + N1-(5-Phospho-D-ribosyl)glycinamide <=> H+ + N2-Formyl-N1-(5-phospho-D-ribosyl)glycinamide + Tetrahydrofolate  (cytosol)
   Genes: Soil531|Soil531.peg.2653

1055. MNXR108904_c
   H2O + ATP + L-Glutamine + N2-Formyl-N1-(5-phospho-D-ribosyl)glycinamide => H+ + 5 Phosphoribosylformylglycinamidine + ADP + L-Glutamate + Phosphate  (cytosol)
   Genes: Soil531|Soil531.peg.3031 or Soil531|Soil531.peg.5092 or Soil531|Soil531.peg.1571 or Soil531|Soil531.peg.4244

1056. MNXR140051_c
   ATP + L-Glutamate => ADP + Phosphate + Tetrahydrofolate  (cytosol)
   Genes: Soil531|Soil531.peg.44

1057. MNXR140065_c
   Tetrahydrofolate + a [glycine-cleavage complex H protein] N6-aminomethyldihydrolipoyl-L-lysine <=> Ammonium + a [glycine-cleavage complex H protein] N6-dihydrolipoyl-L-lysine + a 5,10-methylenetetrahydrofolate  (cytosol)
   Genes: Soil531|Soil531.peg.2396

1058. MNXR122405_c
   NAD+ + a [glycine-cleavage complex H protein] N6-dihydrolipoyl-L-lysine <=> H+ + NADH + a [glycine-cleavage complex H protein] N6-lipoyl-L-lysine  (cytosol)
   Genes: Soil531|Soil531.peg.1317

1059. MNXR115908_c
   H+ + Glycine + a [glycine-cleavage complex H protein] N6-lipoyl-L-lysine <=> CO2 + a [glycine-cleavage complex H protein] N6-aminomethyldihydrolipoyl-L-lysine  (cytosol)
   Genes: Soil531|Soil531.peg.1334

1060. MNXR140119_c
   NADP+ + a 5,10-methylenetetrahydrofolate <=> 5,10-Methenyltetrahydrofolate + NADPH  (cytosol)
   Genes: Soil531|Soil531.peg.2495

1061. MNXR141865_c
   NADP+ + 5 10 Methylenetetrahydrofolate <=> 5,10-Methenyltetrahydrofolate + NADPH  (cytosol)
   Genes: Soil531|Soil531.peg.4106 or Soil531|Soil531.peg.2290

1062. MNXR140117_c
   H2O + 5,10-Methenyltetrahydrofolate <=> H+ + a 10-formyltetrahydrofolate  (cytosol)
   Genes: Soil531|Soil531.peg.169

1063. MNXR140063_c
   N1-(5-Phospho-D-ribosyl)glycinamide + a 10-formyltetrahydrofolate <=> H+ + N2-Formyl-N1-(5-phospho-D-ribosyl)glycinamide + Tetrahydrofolate  (cytosol)
   Genes: Soil531|Soil531.peg.467

1064. MNXR139278_c
   H2O + ATP + L-Glutamine + N2-Formyl-N1-(5-phospho-D-ribosyl)glycinamide => H+ + 2-(formamido)-N1-(5-phospho-beta-D-ribosyl)acetamidine + ADP + 2 L-Glutamate + Phosphate  (cytosol)
   Genes: Soil531|Soil531.peg.100 or Soil531|Soil531.peg.4176 or Soil531|Soil531.peg.3315 or Soil531|Soil531.peg.1675 or Soil531|Soil531.peg.4858 or Soil531|Soil531.peg.317

1065. MNXR139261_c
   ATP + 2-(formamido)-N1-(5-phospho-beta-D-ribosyl)acetamidine => H+ + AIR + ADP + Phosphate  (cytosol)
   Genes: Soil531|Soil531.peg.5484 or Soil531|Soil531.peg.5792

1066. MNXR111053_c
   ATP + AIR + Bicarbonate => 2 H+ + 5-phosphoribosyl-5-carboxyaminoimidazole + ADP + Phosphate  (cytosol)
   Genes: Soil531|Soil531.peg.4835

1067. MNXR115890_c
   ATP + L-Glutamate => ADP + Phosphate + a 10-formyltetrahydrofolate  (cytosol)
   Genes: Soil531|Soil531.peg.151

1068. MNXR100086_c
   H2O + NADP+ + L-Glutamate <=> H+ + Ammonium + 2-Oxoglutarate + NADPH  (cytosol)
   Genes: Soil531|Soil531.peg.2770

1069. MNXR102243_c
   H+ + 2-Oxoglutarate => CO2 + Succinic semialdehyde  (cytosol)
   Genes: Soil531|Soil531.peg.4974

1070. MNXR104329_c
   H+ + 2-Oxoglutarate + Isochorismate => CO2 + 2 Succinyl 5 enolpyruvyl 6 hydroxy 3 cyclohexene 1 carboxylate  (cytosol)
   Genes: Soil531|Soil531.peg.2668

1071. MNXR111742_c
   2 Succinyl 5 enolpyruvyl 6 hydroxy 3 cyclohexene 1 carboxylate => SHCHC + Pyruvate  (cytosol)

1072. MNXR108605_c
   SHCHC => O-Succinylbenzoate + H2O  (cytosol)

1073. MNXR142014_c
   CoA + O-Succinylbenzoate + ATP => H+ + Diphosphate + AMP + Succinylbenzoyl CoA  (cytosol)
   Genes: Soil531|Soil531.peg.491

1074. MNXR142018_c
   Succinylbenzoyl CoA => CoA + 1,4-Dihydroxy-2-naphthoate  (cytosol)
   Genes: Soil531|Soil531.peg.588 or Soil531|Soil531.peg.5479 or Soil531|Soil531.peg.2920 or Soil531|Soil531.peg.4901

1075. MNXR142124_c
   H+ + Succinylbenzoyl CoA => H2O + 1 4 Dihydroxy 2 naphthoyl CoA  (cytosol)
   Genes: Soil531|Soil531.peg.4440 or Soil531|Soil531.peg.798

1076. MNXR110945_c
   H2O + 1 4 Dihydroxy 2 naphthoyl CoA => H+ + CoA + 1,4-Dihydroxy-2-naphthoate  (cytosol)
   Genes: Soil531|Soil531.peg.84

1077. MNXR121974_c
   CoA + O-Succinylbenzoate + ATP => O-Succinylbenzoyl-CoA + ADP + Phosphate  (cytosol)
   Genes: Soil531|Soil531.peg.1409

1078. MNXR110946_c
   H+ + O-Succinylbenzoyl-CoA => H2O + 1 4 Dihydroxy 2 naphthoyl CoA  (cytosol)
   Genes: Soil531|Soil531.peg.269 or Soil531|Soil531.peg.2647

1079. MNXR115179_c
   H+ + 2-Oxoglutarate + Isochorismate => CO2 + 2-succinyl-5-enolpyruvoyl-6-hydroxy-3-cyclohexene-1-carboxylate  (cytosol)
   Genes: Soil531|Soil531.peg.1292

1080. MNXR122756_c
   2-succinyl-5-enolpyruvoyl-6-hydroxy-3-cyclohexene-1-carboxylate => SHCHC + Pyruvate  (cytosol)
   Genes: Soil531|Soil531.peg.335

1081. MNXR115229_c
   H+ + a [2-oxoglutarate dehydrogenase E2 protein] N6-lipoyl-L-lysine + 2-Oxoglutarate => a [2-oxoglutarate dehydrogenase E2 protein] N6-S-succinyldihydrolipoyl-L-lysine + CO2  (cytosol)
   Genes: Soil531|Soil531.peg.2156 or Soil531|Soil531.peg.1339

1082. MNXR115983_c
   D-threo-isocitrate + NADP+ <=> CO2 + 2-Oxoglutarate + NADPH  (cytosol)
   Genes: Soil531|Soil531.peg.819 or Soil531|Soil531.peg.2330

1083. MNXR100364_c
   2-Oxoglutarate + Glycine <=> Glyoxylate + 2 L-Glutamate  (cytosol)
   Genes: Soil531|Soil531.peg.2788

1084. MNXR100331_c
   H+ + NADH + Glyoxylate => Glycolate + NAD+  (cytosol)
   Genes: Soil531|Soil531.peg.1615 or Soil531|Soil531.peg.3450 or Soil531|Soil531.peg.5870

1085. MNXR100339_c
   Glycolate + Ubiquinone-8 => Ubiquinol-8 + Glyoxylate  (cytosol)
   Genes: Soil531|Soil531.peg.938 or Soil531|Soil531.peg.939 or (Soil531|Soil531.peg.939 and Soil531|Soil531.peg.940) or (Soil531|Soil531.peg.938 and Soil531|Soil531.peg.939 and Soil531|Soil531.peg.940)

1086. MNXR100332_c
   H+ + NADPH + Glyoxylate => Glycolate + NADP+  (cytosol)
   Genes: Soil531|Soil531.peg.3060 or Soil531|Soil531.peg.941

1087. MNXR100340_c
   Glycolate + Menaquinone 8 => Menaquinol 8 + Glyoxylate  (cytosol)
   Genes: Soil531|Soil531.peg.938 or Soil531|Soil531.peg.939 or (Soil531|Soil531.peg.939 and Soil531|Soil531.peg.940) or (Soil531|Soil531.peg.938 and Soil531|Soil531.peg.939 and Soil531|Soil531.peg.940)

1088. MNXR104361_c
   L-Serine + Glyoxylate <=> Glycine + Hydroxypyruvate  (cytosol)
   Genes: Soil531|Soil531.peg.2144

1089. MNXR100330_c
   Glycine + 5,6,7,8-Tetrahydrofolate + NAD+ => NADH + CO2 + Ammonium + 5,10-Methylenetetrahydrofolate  (cytosol)
   Genes: Soil531|Soil531.peg.1615 or Soil531|Soil531.peg.3450 or Soil531|Soil531.peg.5870

1090. MNXR101752_c
   2 H+ + 5,10-Methylenetetrahydrofolate + NADPH => 5-Methyltetrahydrofolate + NADP+  (cytosol)

1091. MNXR138591_c
   5-Methyltetrahydrofolate + L-Homocysteine => H+ + L-Methionine + 5,6,7,8-Tetrahydrofolate  (cytosol)
   Genes: (Soil531|Soil531.peg.3427 and Soil531|Soil531.peg.3428 and Soil531|Soil531.peg.3429) or (Soil531|Soil531.peg.129 and Soil531|Soil531.peg.130 and Soil531|Soil531.peg.131 and Soil531|Soil531.peg.132 and Soil531|Soil531.peg.852)

1092. MNXR101474_c
   H2O + L-Methionine => Ammonium + 2-Oxobutanoate + Methanethiol  (cytosol)
   Genes: none (spontaneous)

1093. MNXR101743_c
   3 H2O + 3 NADP+ + Methanethiol <=> 4 H+ + Methanesulfonate + 3 NADPH  (cytosol)
   Genes: Soil531|Soil531.peg.2661 or Soil531|Soil531.peg.4933

1094. MNXR101479_c
   Hydrogen peroxide + L-Methionine => H2O + L-Methionine Sulfoxide  (cytosol)
   Genes: none (spontaneous)

1095. MNXR138590_c
   Hydrogen peroxide + L-Methionine => H2O + L-methionine-R-sulfoxide  (cytosol)
   Genes: Soil531|Soil531.peg.1147 or Soil531|Soil531.peg.1626 or Soil531|Soil531.peg.2799 or Soil531|Soil531.peg.4588

1096. MNXR138594_c
   L-methionine-R-sulfoxide + Reduced thioredoxin => Oxidized thioredoxin + H2O + L-Methionine  (cytosol)
   Genes: (Soil531|Soil531.peg.3427 and Soil531|Soil531.peg.3428 and Soil531|Soil531.peg.3429) or (Soil531|Soil531.peg.129 and Soil531|Soil531.peg.130 and Soil531|Soil531.peg.131 and Soil531|Soil531.peg.132 and Soil531|Soil531.peg.852)

1097. MNXR101555_c
   Homocysteine + 5 Methyltetrahydropteroyltri L glutamate <=> Tetrahydropteroyltri L glutamate + L-Methionine  (cytosol)
   Genes: Soil531|Soil531.peg.2292 or (Soil531|Soil531.peg.2291 and Soil531|Soil531.peg.629) or Soil531|Soil531.peg.869

1098. MNXR136766_c
   S-Adenosyl-L-methionine + Tetrahydropteroyltri L glutamate => H+ + S-Adenosyl-L-homocysteine + 5 Methyltetrahydropteroyltri L glutamate  (cytosol)
   Genes: Soil531|Soil531.peg.2668

1099. MNXR138611_c
   5 Methyltetrahydropteroyltri L glutamate + L-Homocysteine => Tetrahydropteroyltri L glutamate + L-Methionine  (cytosol)
   Genes: Soil531|Soil531.peg.1615

1100. MNXR96881_c
   2 S-Adenosyl-L-methionine + Coproporphyrinogen III <=> 2 CO2 + 2 5'-Deoxyadenosine + Protoporphyrinogen IX + 2 L-Methionine  (cytosol)
   Genes: Soil531|Soil531.peg.2570

1101. MNXR113967_c
   2 S-Adenosyl-L-methionine + tRNA containing 6-isopentenyladenosine + Sulfur donor <=> 5'-Deoxyadenosine + L-Methionine + 2-Thio-N6-dimethylallyladenine in tRNA  (cytosol)
   Genes: Soil531|Soil531.peg.2180

1102. MNXR100578_c
   S-Methyl-L-methionine + Homocysteine <=> H+ + 2 L-Methionine  (cytosol)
   Genes: Soil531|Soil531.peg.332 or Soil531|Soil531.peg.5338 or Soil531|Soil531.peg.207 or Soil531|Soil531.peg.1457 or Soil531|Soil531.peg.317 or Soil531|Soil531.peg.100 or Soil531|Soil531.peg.4858

1103. MNXR119519_c
   2-keto-4-methylthiobutyrate + L-Glutamine <=> 2-oxoglutaramate + L-Methionine  (cytosol)
   Genes: Soil531|Soil531.peg.4826 or Soil531|Soil531.peg.5250

1104. MNXR105306_c
   H2O + 2-oxoglutaramate => 2 Ammonium + 2-Oxoglutarate  (cytosol)
   Genes: Soil531|Soil531.peg.1556 or Soil531|Soil531.peg.4951

1105. MNXR107118_c
   2-Oxoglutarate + Taurine <=> sulfoacetaldehyde + 2 L-Glutamate  (cytosol)
   Genes: Soil531|Soil531.peg.5389 or Soil531|Soil531.peg.4343

1106. MNXR100288_c
   L-Glutamate => D-Glutamate  (cytosol)
   Genes: Soil531|Soil531.peg.978

1107. MNXR100107_c
   L-Glutamine + β-D-fructofuranose 6-phosphate <=> D-Glucosamine 6-phosphate + L-Glutamate  (cytosol)
   Genes: Soil531|Soil531.peg.552

1108. MNXR102526_c
   D-Glucosamine 1-phosphate <=> D-Glucosamine 6-phosphate  (cytosol)
   Genes: Soil531|Soil531.peg.2433 or Soil531|Soil531.peg.497

1109. MNXR120074_c
   D-Glucosamine 6-phosphate + a phosphorylated phosphoglucosamine mutase => glucosamine 1,6-diphosphate + a phosphoglucosamine mutase  (cytosol)
   Genes: Soil531|Soil531.peg.1013 or Soil531|Soil531.peg.2605

1110. MNXR123389_c
   glucosamine 1,6-diphosphate + a phosphoglucosamine mutase => D-Glucosamine 1-phosphate + a phosphorylated phosphoglucosamine mutase  (cytosol)
   Genes: Soil531|Soil531.peg.2947 or Soil531|Soil531.peg.2948

1111. MNXR121136_c
   H2O + D-Glucosamine 6-phosphate => D-glucosamine + Phosphate  (cytosol)
   Genes: Soil531|Soil531.peg.5242

1112. MNXR123931_c
   an [HPr protein]-Nπ-phospho-L-histidine + D-glucosamine => an [HPr]-L-histidine + D-Glucosamine 6-phosphate  (cytosol)
   Genes: Soil531|Soil531.peg.3236 or Soil531|Soil531.peg.2605 or Soil531|Soil531.peg.3235 or Soil531|Soil531.peg.430

1113. MNXR121841_c
   ATP + L-Glutamate => a (6S)-5-formyltetrahydrofolate + ADP + Phosphate  (cytosol)
   Genes: Soil531|Soil531.peg.1394 or Soil531|Soil531.peg.1092 or Soil531|Soil531.peg.1975

1114. MNXR139998_c
   a (6S)-5-formyltetrahydrofolate + ATP => 5,10-Methenyltetrahydrofolate + ADP + Phosphate  (cytosol)
   Genes: Soil531|Soil531.peg.1238 or Soil531|Soil531.peg.789

1115. MNXR140785_c
   H2O + 5,10-Methenyltetrahydrofolate => H+ + a (6S)-5-formyltetrahydrofolate  (cytosol)
   Genes: Soil531|Soil531.peg.2188

1116. MNXR123156_c
   ATP + L-Glutamate => ADP + Phosphate + a 5,10-methylenetetrahydrofolate  (cytosol)
   Genes: Soil531|Soil531.peg.2718 or Soil531|Soil531.peg.2683

1117. MNXR141008_c
   DUMP + a 5,10-methylenetetrahydrofolate => DTMP + 7,8-Dihydrofolate  (cytosol)
   Genes: Soil531|Soil531.peg.2796 or Soil531|Soil531.peg.435

1118. MNXR139010_c
   5,6,7,8-Tetrahydrofolate + NAD+ <=> H+ + NADH + 7,8-Dihydrofolate  (cytosol)
   Genes: Soil531|Soil531.peg.2127

1119. MNXR140084_c
   L-Serine + Tetrahydrofolate <=> H2O + Glycine + a 5,10-methylenetetrahydrofolate  (cytosol)
   Genes: Soil531|Soil531.peg.5047

1120. MNXR140064_c
   Glycine + NAD+ + Tetrahydrofolate <=> NADH + CO2 + 2 Ammonium + a 5,10-methylenetetrahydrofolate  (cytosol)
   Genes: Soil531|Soil531.peg.5791

1121. MNXR139957_c
   H2O + 3-Methyl-2-oxobutanoate + a 5,10-methylenetetrahydrofolate <=> 2-Dehydropantoate + Tetrahydrofolate  (cytosol)
   Genes: Soil531|Soil531.peg.442

1122. MNXR97779_c
   H+ + NADPH + 2-Dehydropantoate => NADP+ + (R)-Pantoate  (cytosol)
   Genes: Soil531|Soil531.peg.4234

1123. MNXR141943_c
   NADP+ + Pantoate <=> H+ + NADPH + 2-Dehydropantoate  (cytosol)
   Genes: Soil531|Soil531.peg.638 and Soil531|Soil531.peg.638

1124. MNXR114983_c
   H+ + NADH + a 5,10-methylenetetrahydrofolate => NAD+ + 5-METHYL-THF-GLU-N  (cytosol)
   Genes: Soil531|Soil531.peg.2492

1125. MNXR140088_c
   L-Homocysteine + 5-METHYL-THF-GLU-N => L-Methionine + Tetrahydrofolate  (cytosol)
   Genes: Soil531|Soil531.peg.511

1126. MNXR116183_c
   2-Oxo-carboxylates + L-Methionine => 2-keto-4-methylthiobutyrate + a proteinogenic amino acid  (cytosol)
   Genes: Soil531|Soil531.peg.5085 or Soil531|Soil531.peg.5455

1127. MNXR121865_c
   Reduced glutathione + a proteinogenic amino acid => an α-(γ-L-glutamyl)-L-amino acid + Cys-Gly  (cytosol)
   Genes: Soil531|Soil531.peg.1677

1128. MNXR115180_c
   L-Asparagine + 2-Oxo-carboxylates <=> 2-oxosuccinamate + a proteinogenic amino acid  (cytosol)
   Genes: Soil531|Soil531.peg.2323 or Soil531|Soil531.peg.2321 or Soil531|Soil531.peg.3975 or Soil531|Soil531.peg.2322 or Soil531|Soil531.peg.3974

1129. MNXR106485_c
   H2O + 2-oxosuccinamate => 2 Ammonium + Oxaloacetate  (cytosol)
   Genes: Soil531|Soil531.peg.1093

1130. MNXR105129_c
   2-keto-4-methylthiobutyrate + L-Aspartate => Oxaloacetate + L-Methionine  (cytosol)
   Genes: Soil531|Soil531.peg.1399 or Soil531|Soil531.peg.1960 or Soil531|Soil531.peg.1962

1131. MNXR100352_c
   H2O + Glycine + O2 => Ammonium + Hydrogen peroxide + Glyoxylate  (cytosol)
   Genes: Soil531|Soil531.peg.1422 or Soil531|Soil531.peg.2567

1132. MNXR114220_c
   Glyoxylate + (S)-ureidoglycine <=> N-carbamoyl-2-oxoglycine + Glycine  (cytosol)
   Genes: Soil531|Soil531.peg.3955 or Soil531|Soil531.peg.4177 or Soil531|Soil531.peg.3973 or Soil531|Soil531.peg.450 or Soil531|Soil531.peg.4374 or Soil531|Soil531.peg.4255

1133. MNXR103139_c
   Glycine + ATP + 5-Phospho-beta-D-ribosylamine => H+ + N1-(5-Phospho-D-ribosyl)glycinamide + ADP + Phosphate  (cytosol)
   Genes: Soil531|Soil531.peg.3089

1134. MNXR135560_c
   Glycine => 3 H+ + Dehydroglycine  (cytosol)
   Genes: Soil531|Soil531.peg.1056 or Soil531|Soil531.peg.4981 or Soil531|Soil531.peg.3397

1135. MNXR113603_c
   H+ + 2 Dehydroglycine + H2O => 2 Ammonium + Glyoxylate  (cytosol)
   Genes: Soil531|Soil531.peg.205

1136. MNXR111096_c
   Glycine + O2 => H+ + 2 Dehydroglycine + Hydrogen peroxide  (cytosol)
   Genes: Soil531|Soil531.peg.3088

1137. MNXR114981_c
   Glycine + 4 an oxidized unknown electron carrier => CO2 + 2 hydrogen cyanide + 2 a reduced unknown electron carrier  (cytosol)
   Genes: Soil531|Soil531.peg.3686

1138. MNXR118610_c
   2 S-Adenosyl-L-methionine + cobalt-factor III + a reduced unknown electron carrier => S-Adenosyl-L-homocysteine + Cobalt precorrin 4 + 2 an oxidized unknown electron carrier  (cytosol)
   Genes: Soil531|Soil531.peg.4824

1139. MNXR113137_c
   all-trans-4,4'-diaponeurosporene + 2 Reduced acceptor + 2 O2 <=> 3 H2O + 4,4'-diaponeurosporenal + 4 an oxidized unknown electron carrier  (cytosol)
   Genes: Soil531|Soil531.peg.83

1140. MNXR122753_c
   H2O + 4,4'-diaponeurosporenal + NAD+ => 2 H+ + NADH + 4,4'-diaponeurosporenoate  (cytosol)
   Genes: Soil531|Soil531.peg.1037

1141. MNXR113680_c
   H2O + D-Glyceraldehyde + 2 an oxidized unknown electron carrier <=> (R)-Glycerate + Reduced acceptor  (cytosol)
   Genes: Soil531|Soil531.peg.2759

1142. MNXR122752_c
   all-trans-4,4'-diaponeurosporene + 2 O2 + 2 a reduced unknown electron carrier => 3 H2O + 4,4'-diaponeurosporenal + 4 an oxidized unknown electron carrier  (cytosol)
   Genes: Soil531|Soil531.peg.4435

1143. MNXR97144_c
   2-Oxoglutarate + LL-2,6-Diaminoheptanedioate <=> H+ + H2O + tetrahydrodipicolinate + 2 L-Glutamate  (cytosol)
   Genes: Soil531|Soil531.peg.5686 or Soil531|Soil531.peg.432 or Soil531|Soil531.peg.4995 or Soil531|Soil531.peg.532 or Soil531|Soil531.peg.2950 or Soil531|Soil531.peg.3504

1144. MNXR138986_c
   2 H2O + NADP+ + (S)-1-pyrroline-5-carboxylate <=> H+ + NADPH + 2 L-Glutamate  (cytosol)
   Genes: Soil531|Soil531.peg.3384 or Soil531|Soil531.peg.4088 or Soil531|Soil531.peg.4449 or Soil531|Soil531.peg.4087

1145. MNXR96990_c
   2-Oxoglutarate + L-Cysteine <=> 3-mercaptopyruvate + 2 L-Glutamate  (cytosol)
   Genes: Soil531|Soil531.peg.2127

1146. MNXR107949_c
   3-Mercaptolactate + NAD+ <=> H+ + NADH + 3-mercaptopyruvate  (cytosol)
   Genes: Soil531|Soil531.peg.32

1147. MNXR109292_c
   2-Oxoglutarate + erythro-4-hydroxy-L-glutamate <=> 2 L-Glutamate + (4R)-4-hydroxy-2-oxoglutarate  (cytosol)
   Genes: Soil531|Soil531.peg.2104

1148. R12214_c
   2-Oxoglutarate + 1,5-Diaminopentane <=> 5-aminopentanal + 2 L-Glutamate  (cytosol)
   Genes: Soil531|Soil531.peg.100 or Soil531|Soil531.peg.4176 or Soil531|Soil531.peg.3315 or Soil531|Soil531.peg.1675 or Soil531|Soil531.peg.4747 or Soil531|Soil531.peg.332

1149. R12215_c
   H2O + 5-aminopentanal + NAD+ <=> H+ + NADH + 5-Aminopentanoate  (cytosol)
   Genes: Soil531|Soil531.peg.2291

1150. MNXR113573_c
   H2O + 2-Oxoglutaryl-CoA <=> CoA + 2-Oxoglutarate  (cytosol)
   Genes: Soil531|Soil531.peg.720 or Soil531|Soil531.peg.5342 or Soil531|Soil531.peg.5340 or Soil531|Soil531.peg.721

1151. R11768_c
   H2O + 2,5-dioxopentanoate + NAD+ <=> H+ + NADH + 2-Oxoglutarate  (cytosol)
   Genes: Soil531|Soil531.peg.2396

1152. MNXR141868_c
   5-Methyltetrahydrofolate + NADP+ <=> H+ + NADPH + 5 10 Methylenetetrahydrofolate  (cytosol)
   Genes: Soil531|Soil531.peg.2660

1153. MNXR142121_c
   5-Methyltetrahydrofolate + NAD+ <=> H+ + NADH + 5 10 Methylenetetrahydrofolate  (cytosol)
   Genes: Soil531|Soil531.peg.5887

1154. MNXR141921_c
   DUMP + 5 10 Methylenetetrahydrofolate => DTMP + 7,8-Dihydrofolate  (cytosol)
   Genes: Soil531|Soil531.peg.3991 or (Soil531|Soil531.peg.3864 and Soil531|Soil531.peg.193) or Soil531|Soil531.peg.3990 or Soil531|Soil531.peg.5204

1155. MNXR100325_c
   H+ + NADH + Hydroxypyruvate => (R)-Glycerate + NAD+  (cytosol)
   Genes: Soil531|Soil531.peg.1615 or Soil531|Soil531.peg.3450 or Soil531|Soil531.peg.5870

1156. MNXR100336_c
   H+ + Hydroxypyruvate + NADPH => (R)-Glycerate + NADP+  (cytosol)

1157. MNXR141873_c
   NADP+ + Glycerate <=> H+ + Hydroxypyruvate + NADPH  (cytosol)
   Genes: Soil531|Soil531.peg.789

1158. MNXR141813_c
   NAD+ + Glycerate <=> H+ + NADH + Hydroxypyruvate  (cytosol)
   Genes: Soil531|Soil531.peg.4774 or Soil531|Soil531.peg.4004 or Soil531|Soil531.peg.5222 or Soil531|Soil531.peg.1493 or Soil531|Soil531.peg.3994 or Soil531|Soil531.peg.1491 or Soil531|Soil531.peg.3997 or Soil531|Soil531.peg.4002 or Soil531|Soil531.peg.4769 or Soil531|Soil531.peg.4003 or Soil531|Soil531.peg.4770 or Soil531|Soil531.peg.5221 or Soil531|Soil531.peg.1492 or Soil531|Soil531.peg.3993 or Soil531|Soil531.peg.915 or Soil531|Soil531.peg.3048 or Soil531|Soil531.peg.4000 or Soil531|Soil531.peg.5218 or Soil531|Soil531.peg.1912 or Soil531|Soil531.peg.4771 or Soil531|Soil531.peg.1489 or Soil531|Soil531.peg.3995

1159. MNXR100287_c
   H2O + L-Glutamine + 5-Phospho-alpha-D-ribose 1-diphosphate => Diphosphate + L-Glutamate + 5-Phospho-beta-D-ribosylamine  (cytosol)
   Genes: Soil531|Soil531.peg.4441

1160. MNXR101910_c
   H+ + Nicotinate + 5-Phospho-alpha-D-ribose 1-diphosphate => Diphosphate + Nicotinate D-ribonucleotide  (cytosol)
   Genes: Soil531|Soil531.peg.2782 or Soil531|Soil531.peg.287 or Soil531|Soil531.peg.3191 or Soil531|Soil531.peg.3483 or Soil531|Soil531.peg.3484 or Soil531|Soil531.peg.3485 or Soil531|Soil531.peg.3486 or Soil531|Soil531.peg.3487 or Soil531|Soil531.peg.3488 or Soil531|Soil531.peg.3489 or Soil531|Soil531.peg.4028 or Soil531|Soil531.peg.4562 or Soil531|Soil531.peg.905

1161. MNXR102027_c
   Nicotinate D-ribonucleotide + H2O => Nicotinate D ribonucleoside + Phosphate  (cytosol)
   Genes: Soil531|Soil531.peg.2396

1162. MNXR102011_c
   Nicotinate D ribonucleoside + Phosphate <=> H+ + Nicotinate + Alpha-D-Ribose 1-phosphate  (cytosol)
   Genes: Soil531|Soil531.peg.4088

1163. MNXR101909_c
   H2O + Nicotinate + ATP + 5-Phospho-alpha-D-ribose 1-diphosphate => Diphosphate + Nicotinate D-ribonucleotide + ADP + Phosphate  (cytosol)
   Genes: Soil531|Soil531.peg.2943

1164. MNXR97624_c
   H2O + Deamino-NAD+ <=> AMP + Nicotinate D-ribonucleotide  (cytosol)
   Genes: Soil531|Soil531.peg.5588

1165. MNXR103376_c
   Alpha-D-Ribose 1-phosphate + Cytosine => Cytidine + Phosphate  (cytosol)
   Genes: Soil531|Soil531.peg.2583

1166. MNXR97039_c
   H+ + H2O + Cytidine => Ammonium + Uridine  (cytosol)
   Genes: Soil531|Soil531.peg.3081 or Soil531|Soil531.peg.4924

1167. MNXR105162_c
   Uridine + ATP => H+ + ADP + UMP  (cytosol)
   Genes: Soil531|Soil531.peg.2668

1168. MNXR105118_c
   ATP + UMP => UDP + ADP  (cytosol)
   Genes: Soil531|Soil531.peg.1836

1169. MNXR114153_c
   UMP + Phosphate => Uracil + alpha-D-ribose 1,5-bisphosphate  (cytosol)
   Genes: Soil531|Soil531.peg.4284 or Soil531|Soil531.peg.5144

1170. MNXR105142_c
   Uracil + 5-Phospho-alpha-D-ribose 1-diphosphate => Diphosphate + UMP  (cytosol)
   Genes: Soil531|Soil531.peg.1438 or Soil531|Soil531.peg.2325 or Soil531|Soil531.peg.5453

1171. MNXR105070_c
   H2O + UDPglucose <=> UMP + α-D-glucopyranose 1-phosphate  (cytosol)
   Genes: Soil531|Soil531.peg.4911

1172. MNXR140067_c
   H+ + ATP + α-D-glucopyranose 1-phosphate => Diphosphate + ADPglucose  (cytosol)
   Genes: Soil531|Soil531.peg.184

1173. MNXR100223_c
   ADPglucose => H+ + ADP + Glycogen  (cytosol)
   Genes: Soil531|Soil531.peg.461

1174. MNXR100214_c
   Phosphate + Glycogen => D-Glucose 1-phosphate  (cytosol)
   Genes: Soil531|Soil531.peg.3684 or (Soil531|Soil531.peg.2086 and Soil531|Soil531.peg.3200) or (Soil531|Soil531.peg.3200 and Soil531|Soil531.peg.3684) or (Soil531|Soil531.peg.4596 and Soil531|Soil531.peg.4597 and Soil531|Soil531.peg.4598)

1175. MNXR96591_c
   Cellobiose + Phosphate <=> D-Glucose + D-Glucose 1-phosphate  (cytosol)
   Genes: (Soil531|Soil531.peg.3995 and Soil531|Soil531.peg.5221 and Soil531|Soil531.peg.5222) or (Soil531|Soil531.peg.3995 and Soil531|Soil531.peg.5219 and Soil531|Soil531.peg.5221 and Soil531|Soil531.peg.5222)

1176. MNXR100612_c
   ATP + D-Glucose => H+ + D-Glucose 6-phosphate + ADP  (cytosol)

1177. MNXR99909_c
   D-Glucose 6-phosphate <=> Beta D glucose 6 phosphate  (cytosol)
   Genes: Soil531|Soil531.peg.4587 or Soil531|Soil531.peg.925

1178. MNXR99903_c
   NADP+ + Beta D glucose 6 phosphate => H+ + 6-phospho-D-glucono-1,5-lactone + NADPH  (cytosol)
   Genes: Soil531|Soil531.peg.4469

1179. MNXR102539_c
   H2O + 6-phospho-D-glucono-1,5-lactone => H+ + 6-Phospho-D-gluconate  (cytosol)
   Genes: Soil531|Soil531.peg.3348 or Soil531|Soil531.peg.3642 or Soil531|Soil531.peg.4180

1180. MNXR100389_c
   6-Phospho-D-gluconate + NADP+ => CO2 + D-Ribulose 5-phosphate + NADPH  (cytosol)
   Genes: Soil531|Soil531.peg.4050

1181. MNXR123213_c
   H2O + 6-Phospho-D-gluconate => D-Gluconate + Phosphate  (cytosol)
   Genes: Soil531|Soil531.peg.4316

1182. MNXR100390_c
   ATP + D-Gluconate => H+ + 6-Phospho-D-gluconate + ADP  (cytosol)
   Genes: Soil531|Soil531.peg.2077 or Soil531|Soil531.peg.3753 or Soil531|Soil531.peg.5543 or Soil531|Soil531.peg.751

1183. MNXR97898_c
   6-Phospho-D-gluconate => H2O + 2-Dehydro-3-deoxy-D-gluconate 6-phosphate  (cytosol)
   Genes: Soil531|Soil531.peg.3949

1184. MNXR97897_c
   2-Dehydro-3-deoxy-D-gluconate 6-phosphate => Pyruvate + Glyceraldehyde 3-phosphate  (cytosol)

1185. MNXR129576_c
   H2O + NADP+ + Glyceraldehyde 3-phosphate => 2 H+ + 3 Phosphoglycerate + NADPH  (cytosol)
   Genes: Soil531|Soil531.peg.3504 or Soil531|Soil531.peg.572 or Soil531|Soil531.peg.4995 or Soil531|Soil531.peg.432 or Soil531|Soil531.peg.532 or Soil531|Soil531.peg.5686 or Soil531|Soil531.peg.2798